One subsystem of 32019.101 (emmamglass/Bacterial_Pathogens_GENRE_Database), a genome-scale metabolic model of Campylobacter fetus subsp. fetus: 7 reactions and 9 genes.
The model file names no subsystems; reactions are grouped by the subsystem or pathway that their identifiers have in BiGG, VMH, KEGG or MetaCyc, so a group may be only a fragment of its pathway.
Identifiers like lagg:B0E33_10030 are KEGG genes, often of other species, which seem to stand in for this genome's matching genes.

- 2-Phenylacetamide + H2O + H+ ⇌ PACT + NH3 in the cytosol. 2-phenylacetamide amidohydrolase (EC 3.5.1.4), encoded by lagg:B0E33_10030.
- ATP + CoA + PACT → Phenylacetyl-CoA + PPi + AMP + 2 H+ in the cytosol. Phenylacetate-Coa Ligase (EC 6.2.1.30), encoded by dba:Dbac_1405 or dwd:DSCW_47150 or dov:DSCO28_35770.
- 2-Hydroxy-6-ketononatrienedioate + H2O → Oxopent-4-enoate + H+ + Fumarate in the cytosol. 2-hydroxy-6-ketononotrienedioate hydrolase (EC 3.7.1.-, 3.7.1.14), encoded by crx:CRECT_1183.
- 2-Hydroxy-6-oxonona-2,4-diene-1,9-dioate + H2O → Succinate + H+ + Oxopent-4-enoate in the cytosol. 2-Hydroxy-6-Oxonona-2,4-Diene-1,9-Dioate Succinylhydrolase (EC 3.7.1.-, 3.7.1.14), encoded by crx:CRECT_1183.
- Caffeoyl-CoA + S-Adenosyl-L-methionine ⇌ Feruloyl-CoA + S-Adenosyl-homocysteine + H+ in the cytosol. Caffeoyl-CoA O-methyltransferase (EC 2.1.1.104), encoded by fat:DVK85_08255.
- D-Phenylalanine + 2-Oxoglutarate ⇌ Phenylpyruvate + D-Glutamate in the cytosol. D-Phenylalanine:2-oxoglutarate aminotransferase (EC 2.6.1.21), encoded by cff:CFF8240_0563.
- L-Glutamate + Phenylpyruvate ⇌ 2-Oxoglutarate + L-Phenylalanine in the cytosol. Phenylalanine Transaminase (EC 2.6.1.1, 2.6.1.5, 2.6.1.57), encoded by cff:CFF8240_0268 or cff:CFF8240_0897.

Subsystem: Phenylalanine metabolism